A KEGG organism pathway
Organism: Bacillus sonorensis (Prokaryotes > Bacteria > Bacilli > Bacillus) (part 1 of 2)
Derived from the reference map by orthology, which does not show that the pathway is active here.

Reaction sequence 1
1) beta-D-Glucose 6-phosphate <=> D-Glucono-1,5-lactone 6-phosphate. beta-D-Glucose 6-phosphate + NADP+ <=> D-Glucono-1,5-lactone 6-phosphate + NADPH + H+ (R02736, EC 1.1.1.363, 1.1.1.49). Catalysed by glucose-6-phosphate 1-dehydrogenase: g6pD (S101395_02045). Alternatively: beta-D-Glucose 6-phosphate + NAD+ <=> D-Glucono-1,5-lactone 6-phosphate + NADH + H+ (R10907, EC 1.1.1.363, 1.1.1.388). Catalysed by glucose-6-phosphate 1-dehydrogenase: g6pD; NAD+ dependent glucose-6-phosphate dehydrogenase: S101395_01332.
2) D-Glucono-1,5-lactone 6-phosphate <=> 6-Phospho-D-gluconate. D-Glucono-1,5-lactone 6-phosphate + H2O <=> 6-Phospho-D-gluconate (R02035, EC 3.1.1.31). Catalysed by 6-phosphogluconolactonase: S101395_00257.
3) 6-Phospho-D-gluconate <=> D-Ribulose 5-phosphate. 6-Phospho-D-gluconate + NADP+ <=> D-Ribulose 5-phosphate + CO2 + NADPH + H+ (R01528, EC 1.1.1.44). Catalysed by 6-phosphogluconate dehydrogenase: gntZ (S101395_02033), S101395_05006. Alternatively: 6-Phospho-D-gluconate + NAD+ <=> D-Ribulose 5-phosphate + CO2 + NADH + H+ (R10221, EC 1.1.1.343). Catalysed by 6-phosphogluconate dehydrogenase: gntZ, S101395_05006.
4) D-Ribulose 5-phosphate <=> D-Xylulose 5-phosphate (R01529, EC 5.1.3.1). Catalysed by ribulose-phosphate 3-epimerase: S101395_03152.
5) From the product of step 3: D-Ribulose 5-phosphate <=> D-Ribose 5-phosphate. D-Ribose 5-phosphate <=> D-Ribulose 5-phosphate (R01056, EC 5.3.1.6). Catalysed by ribose 5-phosphate isomerase B: rpiB (S101395_00453).
6) D-Ribose 5-phosphate + D-Xylulose 5-phosphate <=> Sedoheptulose 7-phosphate + D-Glyceraldehyde 3-phosphate. Sedoheptulose 7-phosphate + D-Glyceraldehyde 3-phosphate <=> D-Ribose 5-phosphate + D-Xylulose 5-phosphate (R01641, EC 2.2.1.1). Catalysed by transketolase: tktA (S101395_02616), S101395_04856, S101395_04857.
7) Sedoheptulose 7-phosphate + D-Glyceraldehyde 3-phosphate <=> D-Erythrose 4-phosphate + D-Fructose 6-phosphate (R08575, EC 2.2.1.2). Catalysed by transaldolase: talA (S101395_00430).
8) D-Erythrose 4-phosphate + D-Xylulose 5-phosphate <=> D-Fructose 6-phosphate + D-Glyceraldehyde 3-phosphate. D-Fructose 6-phosphate + D-Glyceraldehyde 3-phosphate <=> D-Erythrose 4-phosphate + D-Xylulose 5-phosphate (R01067, EC 2.2.1.1). Catalysed by transketolase: tktA, S101395_04856, S101395_04857.
9) D-Fructose 6-phosphate <=> alpha-D-Glucose 6-phosphate. alpha-D-Glucose 6-phosphate <=> D-Fructose 6-phosphate (R13199, EC 5.3.1.9). Catalysed by glucose-6-phosphate isomerase: S101395_04036.
10) alpha-D-Glucose 6-phosphate <=> beta-D-Glucose 6-phosphate (R02739, EC 5.3.1.9). Catalysed by glucose-6-phosphate isomerase: S101395_04036.

Reaction sequence 2 (genes listed for only part of it)
1) Oxaloacetate + Propanoyl-CoA <=> 2-Methylcitrate. 2-Methylcitrate + CoA <=> Propanoyl-CoA + Oxaloacetate + H2O (R00931, EC 2.3.3.5). Catalysed by 2-methylcitrate synthase: S101395_01436.
2) 2-Methylcitrate <=> 2-Methyl-trans-aconitate. Reaction R11263. No gene is listed for this step.
3) 2-Methyl-trans-aconitate <=> (Z)-But-2-ene-1,2,3-tricarboxylate (R11264, EC 5.3.3.-). Catalysed by 2-methylaconitate isomerase: S101395_01759.
Alternative to steps 2-3: 2-Methylcitrate <=> (Z)-But-2-ene-1,2,3-tricarboxylate. 2-Methylcitrate <=> (Z)-But-2-ene-1,2,3-tricarboxylate + H2O (R04424, EC 4.2.1.79). Catalysed by 2-methylcitrate dehydratase: prpD (S101395_00291).
4) (Z)-But-2-ene-1,2,3-tricarboxylate <=> (2S,3R)-3-Hydroxybutane-1,2,3-tricarboxylate. (2S,3R)-3-Hydroxybutane-1,2,3-tricarboxylate <=> (Z)-But-2-ene-1,2,3-tricarboxylate + H2O (R04425, EC 4.2.1.99). Catalysed by aconitate hydratase A / 2-methylisocitrate dehydratase: acnA (S101395_02606).
5) (2S,3R)-3-Hydroxybutane-1,2,3-tricarboxylate <=> Succinate. (2S,3R)-3-Hydroxybutane-1,2,3-tricarboxylate <=> Pyruvate + Succinate (R00409, EC 4.1.3.30). Catalysed by isocitrate/methylisocitrate lyase: aceA (S101395_04916); methylisocitrate lyase: S101395_00290.
6) Succinate <=> Fumarate. Quinone + Succinate <=> Hydroquinone + Fumarate (R02164, EC 1.3.5.1). Catalysed by succinate dehydrogenase flavoprotein subunit: S101395_01506; succinate dehydrogenase iron-sulfur subunit: sdhB (S101395_01348), S101395_01507; succinate dehydrogenase cytochrome b subunit: hdrB (S101395_01349), S101395_01505.
7) Fumarate <=> (S)-Malate. (S)-Malate <=> Fumarate + H2O (R01082, EC 4.2.1.2). Catalysed by fumarate hydratase, class II: fumC (S101395_04219).
8) (S)-Malate <=> Oxaloacetate. (S)-Malate + NAD+ <=> Oxaloacetate + NADH + H+ (R00342, EC 1.1.1.37). Catalysed by malate dehydrogenase: S101395_01438.

Reaction sequence 3
1) D-Galacturonate <=> D-Tagaturonate (R01983, EC 5.3.1.12). Catalysed by glucuronate isomerase: uxaC (S101395_04245).
2) D-Tagaturonate <=> D-Altronate. D-Altronate + NAD+ <=> D-Tagaturonate + NADH + H+ (R02555, EC 1.1.1.58). Catalysed by tagaturonate reductase: uxaB (S101395_04242).
3) D-Altronate <=> 2-Dehydro-3-deoxy-D-gluconate. D-Altronate <=> 2-Dehydro-3-deoxy-D-gluconate + H2O (R01540, EC 4.2.1.7). Catalysed by altronate hydrolase: uxaA (S101395_04241).
4) 2-Dehydro-3-deoxy-D-gluconate <=> 2-Dehydro-3-deoxy-6-phospho-D-gluconate. ATP + 2-Dehydro-3-deoxy-D-gluconate <=> ADP + 2-Dehydro-3-deoxy-6-phospho-D-gluconate (R01541, EC 2.7.1.45). Catalysed by 2-dehydro-3-deoxygluconokinase: kdgK (S101395_00321), S101395_00572.
5) 2-Dehydro-3-deoxy-6-phospho-D-gluconate <=> Pyruvate + D-Glyceraldehyde 3-phosphate. 2-Dehydro-3-deoxy-6-phospho-D-gluconate <=> D-Glyceraldehyde 3-phosphate + Pyruvate (R05605, EC 4.1.2.14). Catalysed by 2-dehydro-3-deoxyphosphogluconate aldolase / (4S)-4-hydroxy-2-oxoglutarate aldolase: S101395_00322, S101395_00573.

Reaction sequence 4
1) D-Ribulose 5-phosphate + Formaldehyde <=> D-arabino-Hex-3-ulose 6-phosphate (R05338, EC 4.1.2.43). Catalysed by 3-hexulose-6-phosphate synthase: hxlA (S101395_01722).
2) D-arabino-Hex-3-ulose 6-phosphate <=> D-Fructose 6-phosphate (R05339, EC 5.3.1.27). Catalysed by 6-phospho-3-hexuloisomerase: hxlB (S101395_01723).
3) D-Fructose 6-phosphate <=> D-Fructose 1,6-bisphosphate. ATP + D-Fructose 6-phosphate <=> ADP + D-Fructose 1,6-bisphosphate (R00756, EC 2.7.1.11). Catalysed by 6-phosphofructokinase 1: pfkA (S101395_01431).
4) D-Fructose 1,6-bisphosphate <=> D-Glyceraldehyde 3-phosphate. D-Fructose 1,6-bisphosphate <=> Glycerone phosphate + D-Glyceraldehyde 3-phosphate (R01068, EC 4.1.2.13). Catalysed by fructose-bisphosphate aldolase, class II: fbaA (S101395_00429).

Reaction sequence 5
1) Sulfate <=> Adenylyl sulfate. ATP + Sulfate <=> Diphosphate + Adenylyl sulfate (R00529, EC 2.7.7.4). Catalysed by sulfate adenylyltransferase: met3 (S101395_02484), S101395_03173.
2) Adenylyl sulfate <=> 3'-Phosphoadenylyl sulfate. ATP + Adenylyl sulfate <=> ADP + 3'-Phosphoadenylyl sulfate (R00509, EC 2.7.1.25). Catalysed by adenylylsulfate kinase: cysC (S101395_02485), S101395_03172.
3) 3'-Phosphoadenylyl sulfate <=> Sulfite. Thioredoxin + 3'-Phosphoadenylyl sulfate <=> Thioredoxin disulfide + Sulfite + Adenosine 3',5'-bisphosphate (R02021, EC 1.8.4.8). Catalysed by phosphoadenosine phosphosulfate reductase: cysH (S101395_02482), S101395_03175.
4) Sulfite <=> Hydrogen sulfide. Hydrogen sulfide + 3 NADP+ + 3 H2O <=> Sulfite + 3 NADPH + 3 H+ (R00858, EC 1.8.1.2). Catalysed by sulfite reductase (NADPH) flavoprotein alpha-component: cysJ (S101395_03529); sulfite reductase (NADPH) hemoprotein beta-component: cysI (S101395_03528).

Reaction sequence 6
1) Nitrate <=> Nitrite. Nitrite + Acceptor + H2O <=> Nitrate + Reduced acceptor (R00798, EC 1.7.99.-). Catalysed by nitrate reductase / nitrite oxidoreductase, alpha subunit: narG (S101395_02538), S101395_02580; nitrate reductase / nitrite oxidoreductase, beta subunit: narH (S101395_02539), S101395_02581; assimilatory nitrate reductase catalytic subunit: nasA (S101395_04534); nitrate reductase gamma subunit: narI (S101395_02541), S101395_02583.
2) Nitrite <=> Ammonia. Ammonia + 3 NAD+ + 2 H2O <=> Nitrite + 3 NADH + 3 H+ (R00787, EC 1.7.1.4). Catalysed by nitrite reductase [NAD(P)H] small subunit: nirD (S101395_04532); nitrite reductase [NAD(P)H] large subunit: nirB (S101395_04533), S101395_04535, S101395_04536. Alternatively: Ammonia + 3 NADP+ + 2 H2O <=> Nitrite + 3 NADPH + 3 H+ (R00789, EC 1.7.1.4). Catalysed by nitrite reductase [NAD(P)H] small subunit: nirD; nitrite reductase [NAD(P)H] large subunit: nirB, S101395_04535, S101395_04536.

Reaction sequence 7
1) Acetyl-CoA <=> Acetyl phosphate. Acetyl-CoA + Orthophosphate <=> CoA + Acetyl phosphate (R00230, EC 2.3.1.8). Catalysed by phosphate acetyltransferase: S101395_00388.
2) Acetyl phosphate <=> Acetate. ATP + Acetate <=> ADP + Acetyl phosphate (R00315, EC 2.7.2.1). Catalysed by acetate kinase: ackA (S101395_01413).

Reaction sequence 8 (genes listed for only part of it)
1) CO2 + D-Ribulose 1,5-bisphosphate <=> 3-Phospho-D-glycerate. Reaction R00024. No gene is listed for this step.
2) 3-Phospho-D-glycerate <=> 3-Phospho-D-glyceroyl phosphate. ATP + 3-Phospho-D-glycerate <=> ADP + 3-Phospho-D-glyceroyl phosphate (R01512, EC 2.7.2.3). Catalysed by phosphoglycerate kinase: S101395_00739.
3) 3-Phospho-D-glyceroyl phosphate <=> D-Glyceraldehyde 3-phosphate. D-Glyceraldehyde 3-phosphate + Orthophosphate + NAD+ <=> 3-Phospho-D-glyceroyl phosphate + NADH + H+ (R01061, EC 1.2.1.12, 1.2.1.59). Catalysed by glyceraldehyde 3-phosphate dehydrogenase (phosphorylating): gapA (S101395_00738); glyceraldehyde-3-phosphate dehydrogenase (NAD(P)+) (phosphorylating): S101395_01445. Alternatively: D-Glyceraldehyde 3-phosphate + Orthophosphate + NADP+ <=> 3-Phospho-D-glyceroyl phosphate + NADPH + H+ (R01063, EC 1.2.1.59). Catalysed by glyceraldehyde-3-phosphate dehydrogenase (NAD(P)+) (phosphorylating): S101395_01445.
4) D-Glyceraldehyde 3-phosphate <=> Glycerone phosphate (R01015, EC 5.3.1.1). Catalysed by triosephosphate isomerase (TIM): tpiA (S101395_00740).
5) D-Glyceraldehyde 3-phosphate + Glycerone phosphate <=> D-Fructose 1,6-bisphosphate. Reaction R01068 (fbaA), as in step 4 of reaction sequence 4.
6) D-Fructose 1,6-bisphosphate <=> D-Fructose 6-phosphate. D-Fructose 1,6-bisphosphate + H2O <=> D-Fructose 6-phosphate + Orthophosphate (R00762, EC 3.1.3.11). Catalysed by fructose-1,6-bisphosphatase II: glpX (S101395_00432).
7) D-Fructose 6-phosphate + D-Glyceraldehyde 3-phosphate <=> D-Erythrose 4-phosphate + D-Xylulose 5-phosphate. Reaction R01067 (tktA, S101395_04856, S101395_04857), as in step 8 of reaction sequence 1.
8) D-Erythrose 4-phosphate + Glycerone phosphate <=> Sedoheptulose 1,7-bisphosphate. Sedoheptulose 1,7-bisphosphate <=> Glycerone phosphate + D-Erythrose 4-phosphate (R01829, EC 4.1.2.13). Catalysed by fructose-bisphosphate aldolase, class II: fbaA.
9) From the product of step 7: D-Erythrose 4-phosphate + D-Fructose 6-phosphate <=> Sedoheptulose 7-phosphate + D-Glyceraldehyde 3-phosphate. Reaction R08575 (talA), as in step 7 of reaction sequence 1.
10) From the product of step 8: Sedoheptulose 1,7-bisphosphate <=> Sedoheptulose 7-phosphate. Reaction R01845. No gene is listed for this step.
11) Sedoheptulose 7-phosphate + D-Glyceraldehyde 3-phosphate <=> D-Ribose 5-phosphate + D-Xylulose 5-phosphate. Reaction R01641 (tktA, S101395_04856, S101395_04857), as in step 6 of reaction sequence 1.
12) D-Ribose 5-phosphate <=> D-Ribulose 5-phosphate. Reaction R01056 (rpiB), as in step 5 of reaction sequence 1.
13) From the product of step 11: D-Xylulose 5-phosphate <=> D-Ribulose 5-phosphate. Reaction R01529 (S101395_03152), as in step 4 of reaction sequence 1.
14) D-Ribulose 5-phosphate <=> D-Ribulose 1,5-bisphosphate. Reaction R01523. No gene is listed for this step.

Reaction sequence 9 (genes listed for only part of it)
1) Acetyl-CoA <=> Pyruvate. Reaction R01196 or R10866. No gene is listed for this step.
2) Pyruvate <=> Phosphoenolpyruvate. Reaction R00199 or R00206. No gene is listed for this step.
3) Phosphoenolpyruvate <=> Oxaloacetate. Reaction R00345. No gene is listed for this step.
Alternative to steps 2-3: Pyruvate <=> Oxaloacetate. ATP + Pyruvate + HCO3- <=> ADP + Orthophosphate + Oxaloacetate (R00344, EC 6.4.1.1). Catalysed by pyruvate carboxylase: S101395_03253.
4) Oxaloacetate <=> (S)-Malate. Reaction R00342 (S101395_01438), as in step 8 of reaction sequence 2.
5) (S)-Malate <=> Fumarate. Reaction R01082 (fumC), as in step 7 of reaction sequence 2.
6) Fumarate <=> Succinate. Reaction R02164 (S101395_01506, sdhB, S101395_01507, hdrB, S101395_01505), as in step 6 of reaction sequence 2.
7) Succinate <=> Succinyl-CoA. ATP + Succinate + CoA <=> ADP + Orthophosphate + Succinyl-CoA (R00405, EC 6.2.1.5). Catalysed by succinyl-CoA synthetase alpha subunit: mtkB (S101395_03123); succinyl-CoA synthetase beta subunit: sucC (S101395_03124).
8) Succinyl-CoA <=> 2-Oxoglutarate. Reaction R01197. No gene is listed for this step.
9) 2-Oxoglutarate <=> Isocitrate. Isocitrate + NADP+ <=> 2-Oxoglutarate + CO2 + NADPH + H+ (R00267, EC 1.1.1.42). Catalysed by isocitrate dehydrogenase: idh1 (S101395_01437).
10) Isocitrate <=> cis-Aconitate. Isocitrate <=> cis-Aconitate + H2O (R01900, EC 4.2.1.3). Catalysed by aconitate hydratase A / 2-methylisocitrate dehydratase: acnA.
11) cis-Aconitate <=> Citrate. Citrate <=> cis-Aconitate + H2O (R01325, EC 4.2.1.3). Catalysed by aconitate hydratase A / 2-methylisocitrate dehydratase: acnA.
12) Citrate <=> (3S)-Citryl-CoA. Reaction R01322. No gene is listed for this step.
13) (3S)-Citryl-CoA <=> Oxaloacetate + Acetyl-CoA. Reaction R00354. No gene is listed for this step.

Reaction sequence 10 (genes listed for only part of it)
1) L-Aspartate <=> 4-Phospho-L-aspartate. ATP + L-Aspartate <=> ADP + 4-Phospho-L-aspartate (R00480, EC 2.7.2.4). Catalysed by aspartate kinase: lysC (S101395_01503), S101395_03051, S101395_04561.
2) 4-Phospho-L-aspartate <=> L-Aspartate 4-semialdehyde. L-Aspartate 4-semialdehyde + Orthophosphate + NADP+ <=> 4-Phospho-L-aspartate + NADPH + H+ (R02291, EC 1.2.1.11). Catalysed by aspartate-semialdehyde dehydrogenase: S101395_03052.
3) L-Aspartate 4-semialdehyde <=> L-2,4-Diaminobutanoate. L-Glutamate + L-Aspartate 4-semialdehyde <=> 2-Oxoglutarate + L-2,4-Diaminobutanoate (R06977, EC 2.6.1.76). Catalysed by diaminobutyrate-2-oxoglutarate transaminase: ectB (S101395_03656).
4) L-2,4-Diaminobutanoate <=> N(gamma)-Acetyldiaminobutyrate. Reaction R06978. No gene is listed for this step.
5) N(gamma)-Acetyldiaminobutyrate <=> Ectoine. Reaction R06979. No gene is listed for this step.

Further reactions
Acetyl-CoA <=> Malonyl-CoA. ATP + Acetyl-CoA + HCO3- <=> ADP + Orthophosphate + Malonyl-CoA (R00742, EC 6.4.1.2). Catalysed by acetyl-CoA carboxylase, biotin carboxylase subunit: accC (S101395_01992), S101395_02492; acetyl-CoA carboxylase carboxyl transferase subunit alpha: accA (S101395_01430); acetyl-CoA carboxylase carboxyl transferase subunit beta: accD (S101395_01429); acetyl-CoA carboxylase biotin carboxyl carrier protein: S101395_01991, S101395_02493.
Propanoyl-CoA <=> (S)-Methylmalonyl-CoA. ATP + Propanoyl-CoA + HCO3- <=> ADP + Orthophosphate + (S)-Methylmalonyl-CoA (R01859, EC 6.4.1.3). Catalysed by propionyl-CoA carboxylase beta subunit: pccB (S101395_02027).
Crotonoyl-CoA <=> (S)-3-Hydroxybutanoyl-CoA. (S)-3-Hydroxybutanoyl-CoA <=> Crotonoyl-CoA + H2O (R03026, EC 4.2.1.17). Catalysed by enoyl-CoA hydratase: paaF (S101395_01498), fadB (S101395_02531).
(S)-3-Hydroxybutanoyl-CoA <=> Acetoacetyl-CoA. (S)-3-Hydroxybutanoyl-CoA + NAD+ <=> Acetoacetyl-CoA + NADH + H+ (R01975, EC 1.1.1.35). Catalysed by 3-hydroxyacyl-CoA dehydrogenase: fadN (S101395_04200).
Acetoacetyl-CoA <=> Acetyl-CoA. 2 Acetyl-CoA <=> CoA + Acetoacetyl-CoA (R00238, EC 2.3.1.16, 2.3.1.9). Catalysed by acetyl-CoA C-acetyltransferase: atoB (S101395_00421); acetyl-CoA acyltransferase: S101395_04199.
Catechol <=> 2-Hydroxymuconate semialdehyde. Catechol + Oxygen <=> 2-Hydroxymuconate semialdehyde (R00816, EC 1.13.11.2). Catalysed by catechol 2,3-dioxygenase: catE (S101395_01053).
2-Hydroxymuconate semialdehyde <=> 2-Hydroxymuconate. 2-Hydroxymuconate semialdehyde + NAD+ + H2O <=> 2-Hydroxymuconate + NADH + H+ (R02762, EC 1.2.1.85). Catalysed by aminomuconate-semialdehyde/2-hydroxymuconate-6-semialdehyde dehydrogenase: dmpC (S101395_00391).
2-Hydroxymuconate <=> gamma-Oxalocrotonate (R03966, EC 5.3.2.6). Catalysed by 4-oxalocrotonate tautomerase: praC (S101395_00393), S101395_00404.
gamma-Oxalocrotonate <=> 2-Hydroxy-2,4-pentadienoate. gamma-Oxalocrotonate <=> 2-Hydroxy-2,4-pentadienoate + CO2 (R02602, EC 4.1.1.77). Catalysed by 2-oxo-3-hexenedioate decarboxylase: dmpH (S101395_00392).
Acetaldehyde <=> Acetyl-CoA. Acetaldehyde + CoA + NAD+ <=> Acetyl-CoA + NADH + H+ (R00228, EC 1.2.1.10). Catalysed by acetaldehyde dehydrogenase / alcohol dehydrogenase: adhE (S101395_05007).
4-Methylcatechol <=> 2-Hydroxy-5-methyl-cis,cis-muconic semialdehyde. 4-Methylcatechol + Oxygen <=> 2-Hydroxy-5-methyl-cis,cis-muconic semialdehyde (R05295, EC 1.13.11.2). Catalysed by catechol 2,3-dioxygenase: catE.
2-Hydroxy-5-methyl-cis,cis-muconic semialdehyde <=> 2-Hydroxy-5-methyl-cis,cis-muconate. 2-Hydroxy-5-methyl-cis,cis-muconic semialdehyde + NAD+ + H2O <=> 2-Hydroxy-5-methyl-cis,cis-muconate + NADH + H+ (R05353, EC 1.2.1.85). Catalysed by aminomuconate-semialdehyde/2-hydroxymuconate-6-semialdehyde dehydrogenase: dmpC.
2-Hydroxy-5-methyl-cis,cis-muconate <=> 2-Oxo-5-methyl-cis-muconate (R05389, EC 5.3.2.6). Catalysed by 4-oxalocrotonate tautomerase: praC, S101395_00404.
2-Oxo-5-methyl-cis-muconate <=> 2-Hydroxy-cis-hex-2,4-dienoate. 2-Oxo-5-methyl-cis-muconate <=> 2-Hydroxy-cis-hex-2,4-dienoate + CO2 (R05374, EC 4.1.1.77). Catalysed by 2-oxo-3-hexenedioate decarboxylase: dmpH.
Oxaloacetate + Acetyl-CoA <=> Citrate. Citrate + CoA <=> Acetyl-CoA + H2O + Oxaloacetate (R00351, EC 2.3.3.1, 2.3.3.5). Catalysed by citrate synthase: gltA (S101395_00292), S101395_03822; 2-methylcitrate synthase: S101395_01436.
Isocitrate <=> Oxalosuccinate. Isocitrate + NADP+ <=> Oxalosuccinate + NADPH + H+ (R01899, EC 1.1.1.42). Catalysed by isocitrate dehydrogenase: idh1.
Oxalosuccinate <=> 2-Oxoglutarate. Oxalosuccinate <=> 2-Oxoglutarate + CO2 (R00268, EC 1.1.1.42). Catalysed by isocitrate dehydrogenase: idh1.
2-Oxoglutarate <=> L-Glutamate. L-Glutamate + NADP+ + H2O <=> 2-Oxoglutarate + Ammonia + NADPH + H+ (R00248, EC 1.4.1.13, 1.4.1.4). Catalysed by glutamate dehydrogenase (NADP+): gdhA (S101395_01525); glutamate synthase (NADPH) large chain: gltB (S101395_02473); glutamate synthase (NADPH) small chain: gltD (S101395_02474).
5-Aminopentanoate <=> 5-Oxopentanoate. 5-Aminopentanoate + 2-Oxoglutarate <=> 5-Oxopentanoate + L-Glutamate (R02274, EC 2.6.1.48). Catalysed by 4-aminobutyrate aminotransferase / (S)-3-amino-2-methylpropionate transaminase / 5-aminovalerate transaminase: gabT (S101395_04544).
5-Oxopentanoate <=> Glutarate. 5-Oxopentanoate + NAD+ + H2O <=> Glutarate + NADH + H+ (R02401, EC 1.2.1.20). Catalysed by succinate-semialdehyde dehydrogenase / glutarate-semialdehyde dehydrogenase: gabD (S101395_04542).
Glycine <=> L-Serine. 5,10-Methylenetetrahydrofolate + Glycine + H2O <=> Tetrahydrofolate + L-Serine (R00945, EC 2.1.2.1). Catalysed by glycine hydroxymethyltransferase: glyA (S101395_00455).
Hydroxypyruvate <=> D-Glycerate. D-Glycerate + NAD+ <=> Hydroxypyruvate + NADH + H+ (R01388, EC 1.1.1.26, 1.1.1.81). Catalysed by glyoxylate reductase: gyaR (S101395_04133); glyoxylate/hydroxypyruvate/2-ketogluconate reductase: S101395_00687.
D-Glycerate <=> 2-Phospho-D-glycerate. D-Glycerate + ATP <=> 2-Phospho-D-glycerate + ADP (R08572, EC 2.7.1.165). Catalysed by glycerate 2-kinase: glxK (S101395_00018).
2-Phospho-D-glycerate <=> Phosphoenolpyruvate. 2-Phospho-D-glycerate <=> Phosphoenolpyruvate + H2O (R00658, EC 4.2.1.11). Catalysed by enolase 1/2/3: S101395_00742.
(3S)-3-Hydroxyadipyl-CoA <=> 3-Oxoadipyl-CoA. (3S)-3-Hydroxyadipyl-CoA + NAD+ <=> 3-Oxoadipyl-CoA + NADH + H+ (R06941, EC 1.1.1.157). Catalysed by 3-hydroxybutyryl-CoA dehydrogenase: paaH (S101395_00422).
3-Oxoadipyl-CoA <=> Succinyl-CoA. Succinyl-CoA + Acetyl-CoA <=> CoA + 3-Oxoadipyl-CoA (R00829, EC 2.3.1.16). Catalysed by acetyl-CoA acyltransferase: S101395_04199.
Acetate <=> Acetyl-CoA. ATP + Acetate + CoA <=> AMP + Diphosphate + Acetyl-CoA (R00235, EC 6.2.1.1). Catalysed by acetyl-CoA synthetase: acsS (S101395_01391), S101395_01404, S101395_02497.
Formate + Tetrahydrofolate <=> 10-Formyltetrahydrofolate. Tetrahydrofolate + Formate + ATP <=> ADP + Orthophosphate + 10-Formyltetrahydrofolate (R00943, EC 6.3.4.3). Catalysed by formate--tetrahydrofolate ligase: S101395_02278.
10-Formyltetrahydrofolate <=> 5,10-Methenyltetrahydrofolate. 5,10-Methenyltetrahydrofolate + H2O <=> 10-Formyltetrahydrofolate + H+ (R01655, EC 3.5.4.9). Catalysed by methylenetetrahydrofolate dehydrogenase (NADP+) / methenyltetrahydrofolate cyclohydrolase: folD (S101395_01995).
5,10-Methenyltetrahydrofolate <=> 5,10-Methylenetetrahydrofolate. 5,10-Methylenetetrahydrofolate + NADP+ <=> 5,10-Methenyltetrahydrofolate + NADPH (R01220, EC 1.5.1.5). Catalysed by methylenetetrahydrofolate dehydrogenase (NADP+) / methenyltetrahydrofolate cyclohydrolase: folD.
5,10-Methylenetetrahydrofolate <=> 5-Methyltetrahydrofolate. 5-Methyltetrahydrofolate + NAD+ <=> 5,10-Methylenetetrahydrofolate + NADH + H+ (R07168, EC 1.5.1.54). Catalysed by methionine synthase / methylenetetrahydrofolate reductase (NADH): mmuM (S101395_03649).
Phosphoenolpyruvate <=> (2R)-O-Phospho-3-sulfolactate. (2R)-O-Phospho-3-sulfolactate <=> Sulfite + Phosphoenolpyruvate (R07476, EC 4.4.1.19). Catalysed by phosphosulfolactate synthase: comA (S101395_02481).
(2R)-3-Sulfolactate <=> 3-Sulfopyruvate. (2R)-3-Sulfolactate + NAD+ <=> 3-Sulfopyruvate + NADH + H+ (R07136, EC 1.1.1.37). Catalysed by malate dehydrogenase: S101395_01438.
D-Galactonate <=> 2-Dehydro-3-deoxy-D-galactonate. D-Galactonate <=> 2-Dehydro-3-deoxy-D-galactonate + H2O (R03033, EC 4.2.1.6). Catalysed by galactonate dehydratase: dgoD (S101395_00323).
3,4-Dihydroxyphenylacetate <=> 2-Hydroxy-5-carboxymethylmuconate semialdehyde. 3,4-Dihydroxyphenylacetate + Oxygen <=> 2-Hydroxy-5-carboxymethylmuconate semialdehyde (R03303, EC 1.13.11.15). Catalysed by 3,4-dihydroxyphenylacetate 2,3-dioxygenase: hpaD (S101395_00394).
Ascorbate <=> L-Ascorbate 6-phosphate. Protein N(pi)-phospho-L-histidine + Ascorbate <=> Protein histidine + L-Ascorbate 6-phosphate (R07671, EC 2.7.1.194). Catalysed by ascorbate PTS system EIIB component: ulaB (S101395_04518); ascorbate PTS system EIIC component: S101395_04516.
L-Xylulose 5-phosphate <=> L-Ribulose 5-phosphate. L-Ribulose 5-phosphate <=> L-Xylulose 5-phosphate (R03244, EC 5.1.3.22). Catalysed by L-ribulose-5-phosphate 3-epimerase: S101395_02856.
L-Ribulose 5-phosphate <=> D-Xylulose 5-phosphate (R05850, EC 5.1.3.4). Catalysed by L-ribulose-5-phosphate 4-epimerase: araD (S101395_01472), S101395_02592.
3-Oxopropanoate <=> Acetyl-CoA. 3-Oxopropanoate + CoA + NAD+ <=> Acetyl-CoA + CO2 + NADH + H+ (R00705, EC 1.2.1.18, 1.2.1.27). Catalysed by malonate-semialdehyde dehydrogenase (acetylating) / methylmalonate-semialdehyde dehydrogenase: mmsA (S101395_02530), doeC (S101395_04965).
3-Oxopropanoate <=> Acetyl-CoA. 3-Oxopropanoate + CoA + NADP+ <=> Acetyl-CoA + CO2 + NADPH + H+ (R00706, EC 1.2.1.18). Catalysed by malonate-semialdehyde dehydrogenase (acetylating) / methylmalonate-semialdehyde dehydrogenase: mmsA, doeC.
Oxaloacetate <=> Phosphoenolpyruvate. ATP + Oxaloacetate <=> ADP + Phosphoenolpyruvate + CO2 (R00341, EC 4.1.1.49). Catalysed by phosphoenolpyruvate carboxykinase (ATP): pckA (S101395_01303).
Nitrate <=> Nitrite. Nitrate + Hydroquinone <=> Nitrite + Quinone + H2O (R09497, EC 1.7.5.1). Catalysed by nitrate reductase / nitrite oxidoreductase, alpha subunit: narG, S101395_02580; nitrate reductase / nitrite oxidoreductase, beta subunit: narH, S101395_02581; nitrate reductase gamma subunit: narI, S101395_02583.
Nitric oxide <=> Nitrous oxide. 2 Nitric oxide + 2 Ferrocytochrome c + 2 H+ <=> Nitrous oxide + 2 Ferricytochrome c + H2O (R00294, EC 1.7.2.5). Catalysed by nitric oxide reductase subunit B: norB (S101395_02571).
Acetaldehyde <=> Acetate. Acetaldehyde + NAD+ + H2O <=> Acetate + NADH + H+ (R00710, EC 1.2.1.3). Catalysed by aldehyde dehydrogenase (NAD+): S101395_02360.
Glycolate <=> Glyoxylate. Glycolate + NADP+ <=> Glyoxylate + NADPH + H+ (R00465, EC 1.1.1.79). Catalysed by glyoxylate/hydroxypyruvate/2-ketogluconate reductase: S101395_00687.
Glycolate <=> Glyoxylate. Glycolate + Oxygen <=> Glyoxylate + Hydrogen peroxide (R00475, EC 1.1.3.15). Catalysed by glycolate dehydrogenase FAD-linked subunit: glcD (S101395_04704); glycolate dehydrogenase iron-sulfur subunit: S101395_04705.
Glycolate <=> Glyoxylate. Glycolate + Acceptor <=> Glyoxylate + Reduced acceptor (R00476, EC 1.1.99.14). Catalysed by glycolate dehydrogenase FAD-linked subunit: glcD; glycolate dehydrogenase iron-sulfur subunit: S101395_04705.
Glycolate <=> Glyoxylate. Glycolate + NAD+ <=> Glyoxylate + NADH + H+ (R00717, EC 1.1.1.26). Catalysed by glyoxylate reductase: gyaR.
(S)-Malate <=> Glyoxylate. (S)-Malate + CoA <=> Acetyl-CoA + H2O + Glyoxylate (R00472, EC 2.3.3.9). Catalysed by malate synthase: aceB (S101395_04917).
Pyruvate <=> Phosphoenolpyruvate. ATP + Pyruvate <=> ADP + Phosphoenolpyruvate (R00200, EC 2.7.1.40). Catalysed by pyruvate kinase: S101395_01432.
Pyruvate <=> Acetyl-CoA. Pyruvate + CoA + NAD+ <=> Acetyl-CoA + CO2 + NADH + H+ (R00209, EC 1.2.1.104). Catalysed by pyruvate dehydrogenase E1 component subunit alpha: S101395_03276; pyruvate dehydrogenase E1 component subunit beta: S101395_03275; dihydrolipoyl dehydrogenase: pdhD (S101395_01042), S101395_02017, S101395_03273; pyruvate dehydrogenase E2 component (dihydrolipoyllysine-residue acetyltransferase): dlsT (S101395_01041), dlaT (S101395_03274).
Pyruvate <=> Acetyl-CoA. Acetyl-CoA + Formate <=> CoA + Pyruvate (R00212, EC 2.3.1.54). Catalysed by formate C-acetyltransferase: pflD (S101395_02503).
Succinate semialdehyde <=> Succinate. Succinate semialdehyde + NAD+ + H2O <=> Succinate + NADH + H+ (R00713, EC 1.2.1.16). Catalysed by succinate-semialdehyde dehydrogenase / glutarate-semialdehyde dehydrogenase: gabD.
Succinate semialdehyde <=> Succinate. Succinate semialdehyde + NADP+ + H2O <=> Succinate + NADPH + H+ (R00714, EC 1.2.1.16, 1.2.1.79). Catalysed by succinate-semialdehyde dehydrogenase / glutarate-semialdehyde dehydrogenase: gabD.

The pathway described above: Microbial metabolism in diverse environments - Bacillus sonorensis
KEGG pathway bson01120
Class: Pathway map
